Flavonoid, isoflavonoid, and polyphenol metabolism in Campylobacter jejuni subsp jejuni D2600
Subsystem of AGORA2 Campylobacter jejuni subsp jejuni D2600, a genome-scale metabolic model of Campylobacter jejuni subsp jejuni D2600, version 2.01. It holds 15 reactions and 10 genes.

- gamma-Coniceine + NADPH <-> Coniine + NADP+ in the cytosol. Gamma-Coniceine reductase, encoded by WP_002868218.1.
- Caffeoyl-CoA + Pelargonidin 3,5-di-beta-D-glucoside <-> CoA + H+ + Pelargonidin 3-glucoside 5-caffeoylglucoside in the cytosol. hydroxycinnamoyl-CoA:anthocyanidin 3,5-diglucoside 5-O-glucoside-6-O-hydroxycinnamoyltransferase, encoded by KY3_RS06530.
- Caffeoyl-CoA + Delphinidin 3,5-diglucoside <-> CoA + Delphinidin 3-glucoside 5-caffoyl-glucoside + H+ in the cytosol. hydroxycinnamoyl-CoA:anthocyanidin 3,5-diglucoside 5-O-glucoside-6-O-hydroxycinnamoyltransferase, encoded by KY3_RS06530.
- 4-coumaroyl-CoA(4-) + Pelargonidin 3,5-di-beta-D-glucoside <-> Pelargonidin 3-O-beta-D-glucoside 5-O-(6-coumaroyl-beta-D-glucoside) + CoA in the cytosol. hydroxycinnamoyl-CoA:anthocyanidin 3,5-diglucoside 5-O-glucoside-6-O-hydroxycinnamoyltransferase, encoded by KY3_RS06530.
- 4-coumaroyl-CoA(4-) + Delphinidin 3,5-diglucoside <-> Delphinidin 3-O-beta-D-glucoside 5-O-(6-coumaroyl-beta-D-glucoside) + CoA in the cytosol. hydroxycinnamoyl-CoA:anthocyanidin 3,5-diglucoside 5-O-glucoside-6-O-hydroxycinnamoyltransferase, encoded by KY3_RS06530.
- Caffeoyl-CoA + Cyanin <-> Cyanidin 3-glucoside 5-caffeoylglucoside + CoA + H+ in the cytosol. hydroxycinnamoyl-CoA:anthocyanidin 3,5-diglucoside 5-O-glucoside-6-O-hydroxycinnamoyltransferase, encoded by KY3_RS06530.
- 4-coumaroyl-CoA(4-) + Cyanin <-> Cyanidin 3-O-beta-D-glucoside 5-O-(6-coumaroyl-beta-D-glucoside) + CoA in the cytosol. hydroxycinnamoyl-CoA:anthocyanidin 3,5-diglucoside 5-O-glucoside-6-O-hydroxycinnamoyltransferase, encoded by KY3_RS06530.
- anthranilate + Malonyl-CoA <-> CoA + N-Malonylanthranilate in the cytosol. Malonyl-CoA:anthranilate N-malonyltransferase, encoded by KY3_RS04470 or WP_002851311.1.
- 16-Methoxy-2,3-dihydro-3-hydroxytabersonine + S-Adenosyl-L-methionine <-> S-Adenosyl-L-homocysteine + Deacetoxyvindoline + H+ in the cytosol. S-adenosyl-L-methionine:16-methoxy-2,3-dihydro-3-hydroxytabersonine N-methyltransferase, encoded by KY3_RS06285 or WP_002783229.1.
- S-Adenosyl-L-methionine + Apigenin <-> Acacetin + S-Adenosyl-L-homocysteine + H+ in the cytosol. S-Adenosyl-L-methionine:5,7,4-trihydroxyflavone 4-O-methyltransferase, encoded by KY3_RS01365.
- NAD+ + (R)-Mandelate <-> Benzoylformate + H+ + NADH in the cytosol. (R)-mandelate:NAD+ 2-oxidoreductase, encoded by KY3_RS00595 or WP_002868665.1.
- H2O + NAD+ + (R)-(+)-Citronellal <-> Citronellate + 2 H+ + NADH in the cytosol. (R)-(+)-Citronellal:NAD+ Oxidoreductase, encoded by WP_002868665.1 or KY3_RS00595.
- H2O + NAD+ + (S)-3,7-Dimethyloct-6-enal <-> Citronellate + 2 H+ + NADH in the cytosol. (S)-(-)-Citronellal:NAD+ Oxidoreductase, encoded by KY3_RS00595 or WP_002868665.1.
- Violaxanthin <-> Neoxanthin in the cytosol. violaxanthin-neoxanthin isomerase (epoxide-opening), encoded by WP_002852934.1.
- 9-cis-Neoxanthin <-> 9-cis-Violaxanthin in the cytosol. violaxanthin-neoxanthin isomerase (epoxide-opening), encoded by WP_002852934.1.